Pseudoflavonifractor capillosus strain ATCC 29799 (cgj-tang/MAMBO_MCMC_run), a genome-scale metabolic model of Pseudoflavonifractor capillosus ATCC 29799: subsystems with one or two reactions
The model file names no subsystems; reactions are grouped by the subsystem or pathway that their identifiers have in BiGG, VMH, KEGG or MetaCyc, so a group may be only a fragment of its pathway.

- 4-nitrophenyl phosphate(2-) + H2O -> H+ + phosphate + 4-Hydroxynitrobenzene, p-Nitrophenol in the cytosol. 4-Nitrophenyl phosphate phosphohydrolase (EC 3.1.3.1, 3.1.3.2, 3.1.3.41), encoded by 0000000.0.peg.127 [g16] and 0000000.0.peg.2613 [g17].
Subsystem: Aminobenzoate degradation

- H2O + Salicin 6-phosphate -> 2-(Hydroxymethyl)phenol + beta-D-glucose 6-phosphate in the cytosol. Salicin 6 phosphate glucohydrolase (EC 3.2.1.86), encoded by 0000000.0.peg.2464 [g19].
- H+ + pyruvate + Thiamine diphosphate -> CO2 + Hydroxy ethyl Thiamin diphosphate in the cytosol. pyruvatethiamin diphosphate acetaldehydetransferase (EC 2.2.1.6), encoded by 411467.6.peg.116 [g33] and 411467.6.peg.117 [g34].
Subsystem: Energy Production and Conversion

- 4-Aminobutanal + H2O + NADP+ <-> 4-Aminobutanoate + 2 H+ + NADPH in the cytosol. 4-Aminobutyraldehyde:nad[c]+ oxidoreductase (EC 1.2.1.3), encoded by 0000000.0.peg.2665 [g21] or 0000000.0.peg.437 [g22].
Subsystem: beta-Alanine metabolism

- (S)-2-Acetolactate + Thiamine diphosphate <-> Hydroxy ethyl Thiamin diphosphate + pyruvate in the cytosol. 2-Acetolactate pyruvate-lyase (carboxylating) (EC 2.2.1.6), encoded by 411467.6.peg.116 [g33] and 411467.6.peg.117 [g34].
- N(2)-acetyl-L-ornithine + L-glutamate(1-) <-> N-acetyl-L-glutamate(2-) + Ornithine in the cytosol. ornithine transacetylase (EC 2.3.1.35), encoded by 411467.6.peg.1076 [g436] or 411467.6.peg.3055 [g32].
Subsystem: Amino Acid Metabolism

- N(2)-acetyl-L-ornithine + H2O <-> acetate + Ornithine in the cytosol. Acetylornithine deacetylase, reversible (EC 3.5.1.14, 3.5.1.16), encoded by 0000000.0.peg.1076 [g40].
Subsystem: UREA CYCLE

- N,N-diacetylchitobiose + H2O <-> 2 N-acetyl-D-glucosamine in the cytosol. Hexosaminidase (EC 3.2.1.52), encoded by 0000000.0.peg.1352 [g64].
- UDP-N-acetyl-alpha-D-glucosamine(2-) <-> UDP-N-acetyl-D-galactosamine(2-) in the cytosol. UDP-N-acetylglucosamine 4-epimerase (EC 5.1.3.7), encoded by 0000000.0.peg.3503 [g572] or 0000000.0.peg.855 [g573].
Subsystem: Aminosugars metabolism

- N-Acetyl-D-muramoyl-L-alanine + H2O -> N-Acetyl-D-muramoate + L-alanine in the cytosol. N-acetylmuramoyl-L-alanine amidase (EC 3.5.1.28), encoded by 0000000.0.peg.1564 [g89].
- ATP + Ammonium + Undecaprenyl-diphospho-N-acetylmuramoyl-(N-acetylglucosamine)-L-ala-D-glu-meso-2,6-diaminopimeloyl-D-ala-D-ala -> ADP + H+ + phosphate + Undecaprenyl-diphospho-N-acetylmuramoyl-(N-acetylglucosamine)-L-alanyl-D-glutaminyl-meso-2,6-diaminopimeloyl-D-alanyl-D-alanine in the cytosol. glutamine synthetase (uaagmda) (EC 6.3.1.2), encoded by 0000000.0.peg.2697 [g290].
Subsystem: Peptidoglycan biosynthesis

- 2-Demethylmenaquinone 8 + S-Adenosyl-L-methionine <-> S-Adenosyl-L-homocysteine + H+ + Menaquinone 8 in the cytosol. S-adenosylmethione:2-demthylmenaquinone methyltransferase (menaquinone 8), encoded by 0000000.0.peg.3624 [g91].
- S-Adenosyl-L-methionine + Demethylphylloquinone <-> S-Adenosyl-L-homocysteine + H+ + phylloquinone in the cytosol. 2-heptaprenyl-1,4-naphthoquinone methyltransferase (EC 2.1.1.163) (EC 2.1.1.-), encoded by 0000000.0.peg.3624 [g91].
Subsystem: Ubiquinone and other terpenoid-quinone biosynthesis

- NAD+ + O-Phospho-4-hydroxy-L-threonine <-> 2-Amino-3-oxo-4-phosphonooxybutyrate + H+ + NADH in the cytosol. NAD-dependent threonine 4-phosphate dehydrogenase (EC 1.1.1.262), encoded by 0000000.0.peg.3229 [g463].
- 2-Amino-3-oxo-4-phosphonooxybutyrate + H+ -> 3-Amino-2-oxopropyl phosphate + CO2 in the cytosol. 4-hydroxythreonine-4-phosphate dehydrogenase (EC 1.1.1.262), no gene assigned.
Subsystem: Vitamin B6 metabolism

- Biotinyl-5'-AMP + Diphosphate -> ATP + Biotin + H+ in the cytosol. biotin-[acetyl-CoA-carboxylase] ligase, irreversible (EC 6.2.1.11, 6.3.4.9, 6.3.4.10, 6.3.4.11, 6.3.4.15), encoded by 0000000.0.peg.415 [g107].
- Holocarboxylase (biotin covalent bound to Lys residue of apoC) + ATP + Bicarbonate -> ADP + Carboxybiotin-carboxyl-carrier protein + H+ + phosphate in the cytosol. biotin-carboxyl-carrier-protein:carbon-dioxide ligase (ADP-forming), encoded by 0000000.0.peg.3269 [g125] and 0000000.0.peg.3270 [g126] and 0000000.0.peg.415 [g107].
Subsystem: Biotin metabolism

- Carbamate + 2 H+ <-> CO2 + Ammonium in the cytosol. carbamate hydro-lyase (EC 4.2.1.104), no gene assigned.
- CO2 + H2O <-> H+ + Bicarbonate in the cytosol. carboxylic acid dissociation (EC 4.2.1.1), no gene assigned.
Subsystem: Nitrogen metabolism

- cellobiose [extracellular] + Phosphoenolpyruvate [cytosol] -> 6-Phospho-beta-D-glucosyl-(1,4)-D-glucose [cytosol] + pyruvate [cytosol]. cellobiose transport via PEPPyr PTS, encoded by 0000000.0.peg.2462 [g141] and 0000000.0.peg.754 [g142] and 0000000.0.peg.755 [g143].
Subsystem: Transport, Inner Membrane

- dCMP + H2O + H+ <-> dUMP + Ammonium in the cytosol. dCMP deaminase (EC 3.5.4.12), encoded by 0000000.0.peg.2385 [g179].
- ITP(3-) + Uridine -> H+ + IDP(3-) + UMP in the cytosol. Uridine kinase (ITP:Uridine) (EC 3.2.1.18), encoded by 0000000.0.peg.1040 [g170] or 0000000.0.peg.833 [g171].
Subsystem: Pyrimidine metabolism

- 2-Dehydro-3-deoxy-D-gluconate [extracellular] + H+ [extracellular] <-> 2-Dehydro-3-deoxy-D-gluconate [cytosol] + H+ [cytosol]. 2-dehydro-3-deoxy-D-gluconate transport via proton symport, reversible, encoded by 0000000.0.peg.3227 [g180].
Subsystem: Secondary transporters

- 5,6-dihydrouracil + H2O -> N-carbamoyl-beta-alaninate + H+ in the cytosol. dihydropyrimidinase (5,6-dihydrouracil) (EC 3.5.2.2), encoded by 0000000.0.peg.284 [g203].
- 5,6-dihydrothymine + H2O -> 3-Ureidoisobutyrate + H+ in the cytosol. dihydropyrimidinase (dihydrothymine) (EC 3.5.2.2), encoded by 0000000.0.peg.284 [g203].
Subsystem: Pyrimidine catabolism

- 2-Methylprop-2-enoyl-CoA + H2O -> (S)-3-Hydroxyisobutyryl-CoA in the cytosol. 3-hydroxyacyl-CoA dehydratase (3-hydroxyisobutyryl-CoA) (EC 4.2.1.17), encoded by 0000000.0.peg.1779 [g221].
Subsystem: Valine, leucine and isoleucine degradation

- D-Fructose 6-phosphate + phosphate -> Acetyl phosphate + D-Erythrose 4-phosphate + H2O in the cytosol. D-Fructose-6-phosphate D-erythrose-4-phosphate-lyase (EC 4.1.2.22), encoded by 0000000.0.peg.2943 [g237].
- D-Fructose 1-phosphate <-> Dihydroxyacetone phosphate + D-Glyceraldehyde in the cytosol. D-Fructose 1-phosphate D-glyceraldehyde-3-phosphate-lyase (EC 4.1.2.13), encoded by 0000000.0.peg.1568 [g241].
Subsystem: Fructose and mannose metabolism

- ATP + CoA + tetradecanoate (n-C14:0) <-> AMP + Diphosphate + Tetradecanoyl-CoA (n-C14:0CoA) in the cytosol. fatty-acid--CoA ligase (tetradecanoate) (EC 6.2.1.3), encoded by 0000000.0.peg.2597 [g238] or 0000000.0.peg.3561 [g239].
Subsystem: Fatty Acid Degradation

- Farnesyl diphosphate + Isopentenyl diphosphate -> 2-trans,6-trans,10-trans-geranylgeranyl diphosphate(3-) + Diphosphate in the cytosol. farnesyltranstransferase (EC 2.5.1.29), encoded by 0000000.0.peg.1088 [g250].
Subsystem: Cholesterol metabolism

- ATP + Glycine + 5-Phospho-beta-D-ribosylamine -> ADP + N1-(5-Phospho-D-ribosyl)glycinamide + H+ + phosphate in the cytosol. phosphoribosylglycinamide synthetase (EC 6.3.4.13), encoded by 411467.6.peg.3116 [g479].
- 10-Formyltetrahydrofolate + N1-(5-Phospho-D-ribosyl)glycinamide -> N2-Formyl-N1-(5-phospho-D-ribosyl)glycinamide + H+ + 5,6,7,8-Tetrahydrofolate in the cytosol. phosphoribosylglycinamide formyltransferase, irreversible (EC 2.1.2.2), encoded by 411467.6.peg.3113 [g277].
Subsystem: Purine synthesis

- ADP alpha-D-glucoside(2-) + glycogen(n-1) <-> ADP + Glycogen in the cytosol. Glycogen synthase ADPGlc (EC 2.4.1.21), encoded by 0000000.0.peg.2184 [g282] or 0000000.0.peg.3082 [g283].
Subsystem: Glycogen and sucrose metabolism

- Glycylphenylalanine + H2O <-> Glycine + L-phenylalanine in the cytosol. hydrolysis of glycylphenylalanine (EC 3.4.11.2, 3.4.13), encoded by 0000000.0.peg.2262 [g71] or 0000000.0.peg.3292 [g72] or 0000000.0.peg.383 [g73].
Subsystem: Alternate Carbon and Nitrogen source, Dipeptide Metabolism

- GTP + 3 H2O -> 2,5-Diamino-6-hydroxy-4-(5-phosphoribosylamino)-pyrimidine + Formate + 2 H+ + Diphosphate in the cytosol. GTP cyclohydrolase II (EC 3.5.4.25), encoded by 0000000.0.peg.1455 [g177] or 0000000.0.peg.1487 [g178].
Subsystem: Riboflavin metabolism

- all-trans-Hexaprenyl diphosphate + Isopentenyl diphosphate -> all-trans-Heptaprenyl diphosphate + Diphosphate in the cytosol. trans-hexaprenyltranstransferase (EC 2.5.1.30), encoded by 0000000.0.peg.1088 [g250].
Subsystem: Teichoic acid biosynthesis

- 2-Oxoglutarate + L-Histidinol phosphate <-> L-glutamate(1-) + 3-(Imidazol-4-yl)-2-oxopropyl phosphate in the cytosol. Histidinol-phosphate aminotransferase (EC 2.6.1.9), encoded by 411467.6.peg.1850 [g335].
Subsystem: Amino acids and related molecules

- H2O + 3-Deoxy-D-manno-octulosonate 8-phosphate -> 3-Deoxy-D-manno-2-octulosonate + phosphate in the cytosol. 3-deoxy-manno-octulosonate-8-phosphatase (EC 3.1.3.45), encoded by 0000000.0.peg.1279 [g366].
- CTP + 3-Deoxy-D-manno-2-octulosonate -> CMP-3-deoxy-D-manno-octulosonate + Diphosphate in the cytosol. 3-deoxy-manno-octulosonate cytidylyltransferase (EC 2.7.7.38), encoded by 0000000.0.peg.1282 [g365].
Subsystem: Lipopolysaccharide Biosynthesis / Recycling

- D-Arabinose 5-phosphate + H2O + Phosphoenolpyruvate <-> 3-Deoxy-D-manno-octulosonate 8-phosphate + phosphate in the cytosol. 3-deoxy-D-manno-octulosonic-acid 8-phosphate synthease, reversible (EC 2.5.1.55), encoded by 0000000.0.peg.1281 [g367].
Subsystem: Lipopolysaccharide biosynthesis

- H+ [extracellular] + potassium [cytosol] <-> H+ [cytosol] + potassium [extracellular]. potassium proton antiporter, encoded by (0000000.0.peg.3373 [g368] and 0000000.0.peg.3374 [g369] and 0000000.0.peg.3479 [g370] and 0000000.0.peg.3480 [g371]) or (0000000.0.peg.48 [g372] and 0000000.0.peg.49 [g373]).
Subsystem: Channel-type facilitator

- L-Arogenate + Oxaloacetate <-> L-aspartate(1-) + Prephenate in the cytosol. L-arogenate:2-oxoglutarate aminotransferase (EC 2.6.1.57), encoded by 411467.6.peg.2746 [g102].
Subsystem: Phenylalanine metabolism

- Dihydroxyacetone phosphate -> methylglyoxal + phosphate in the cytosol. methylglyoxal synthase (EC 4.2.3.3), encoded by 0000000.0.peg.209 [g405] or 0000000.0.peg.318 [g406].
- Reduced glutathione + methylglyoxal -> (R)-S-lactoylglutathionate(1-) in the cytosol. lactoylglutathione lyase (EC 4.4.1.5), encoded by 0000000.0.peg.3313 [g381].
Subsystem: Methylglyoxal Metabolism

- L-Arogenate + NAD+ <-> CO2 + NADH + L-tyrosine in the cytosol. Arogenate dehydrogenase (NAD+) (EC 1.3.1.43), encoded by 411467.6.peg.2157 [g383].
Subsystem: Tyrosine metabolism

- (S)-malate(2-) + NADP+ -> CO2 + NADPH + pyruvate in the cytosol. malic enzyme (NADP) (EC 1.1.1.40), encoded by 0000000.0.peg.1904 [g393].
- H2O + Diphosphate -> H+ + 2 phosphate in the cytosol. inorganic diphosphatase (EC 3.6.1.1), encoded by 0000000.0.peg.1870 [g474].
Subsystem: Anaplerotic Reactions

- H2O + 1D-myo-inositol 3-phosphate(2-) -> myo-inositol + phosphate in the cytosol. myo-inositol 3-phosphatase (EC 3.1.3.25), encoded by 0000000.0.peg.670 [g408].
- H2O + 1D-myo-inositol 4-phosphate(2-) -> myo-inositol + phosphate in the cytosol. myo-inositol 4-phosphatase (EC 3.1.3.25), encoded by 0000000.0.peg.670 [g408].
Subsystem: Inositol phosphate metabolism

- dTTP + NAD+ -> dTDP + H+ + NADP+ in the cytosol. NAD kinase (dTTP) (EC 2.7.1.23), encoded by 0000000.0.peg.1594 [g414].
Subsystem: Nucleotides and nucleic acids

- H+ + Nicotinate + 5-Phospho-alpha-D-ribose 1-diphosphate -> Nicotinate D-ribonucleotide + Diphosphate in the cytosol. NAPRTase (EC 6.3.4.21), encoded by 0000000.0.peg.1873 [g416].
Subsystem: Nicotinate and nicotinamide metabolism

- ATP [cytosol] + H2O [cytosol] + Nitrate [extracellular] -> ADP [cytosol] + H+ [cytosol] + Nitrate [cytosol] + phosphate [cytosol]. nitrate transport via ABC system, encoded by 0000000.0.peg.1001 [g421] or 0000000.0.peg.1332 [g422].
Subsystem: ATP-driven transport

- H2O + NMN -> phosphate + N-Ribosylnicotinamide in the cytosol. 5-nucleotidase (dTMP) (EC 3.1.3.35, 3.1.3.5, 3.1.3.89), encoded by (0000000.0.peg.1351 [g423] and 0000000.0.peg.453 [g424]) or 0000000.0.peg.2138 [g2].
Subsystem: Vitamin B2 metabolism

- ATP + Bicarbonate + pyruvate -> ADP + H+ + Oxaloacetate + phosphate in the cytosol. pyruvate carboxylase (EC 6.4.1.1), encoded by 0000000.0.peg.444 [g440].
Subsystem: TCA cycle

- H+ + Precorrin 8 -> Hydrogenobyrinate in the cytosol. precorrin-8X methylmutase (EC 5.4.1.2), encoded by 0000000.0.peg.893 [g156].
Subsystem: Cofactor biosynthesis: Vitamin B12

- H+ + lipoamide + pyruvate -> S-Acetyldihydrolipoamide + CO2 in the cytosol. pyruvate dehydrogenase (lipoamide) (EC 1.2.4.1), no gene assigned.
- S-Acetyldihydrolipoamide + CoA <-> Acetyl-CoA + dihydrolipoamide in the cytosol. pyruvate dehydrogenase (dihydrolipoamide) reversible (EC 2.3.1.12), no gene assigned.
Subsystem: Gluconeogenesis

- ATP + phosphate + pyruvate -> AMP + H+ + Phosphoenolpyruvate + Diphosphate in the cytosol. Pyruvate,phosphate dikinase. (EC 2.7.9.1), encoded by 0000000.0.peg.2100 [g477].
Subsystem: Central Metabolism

- D-4'-Phosphopantothenate + ATP + L-cysteine -> N-((R)-4-Phosphopantothenoyl)-L-cysteine + AMP + H+ + Diphosphate in the cytosol. phosphopantothenate-cysteine ligase (EC 3.1.3.4), encoded by 0000000.0.peg.2926 [g476].
Subsystem: CoA Biosynthesis

- ATP + H2O + Selenide -> AMP + phosphate + Selenophosphate in the cytosol. Selenophosphate synthase (EC 2.7.9.3), encoded by 0000000.0.peg.3180 [g513].
Subsystem: Selenoamino acid metabolism

- Hydrogen peroxide + Reduced thioredoxin -> 2 H2O + Oxidized thioredoxin in the cytosol. hydrogen peroxide reductase (thioredoxin) (EC 1.11.1.7), encoded by 0000000.0.peg.3567 [g542].
Subsystem: Cofactor and Prosthetic Group Metabolism

- ATP + Thiamin -> AMP + H+ + Thiamine diphosphate in the cytosol. Thiamin pyrophosphokinase (EC 2.7.6.2) (EC 4.2.3.1), encoded by 0000000.0.peg.3272 [g558].
Subsystem: Thiamine metabolism

- H+ + NADPH + Oxidized thioredoxin <-> NADP+ + Reduced thioredoxin in the cytosol. Thioredoxin reductase (EC 1.8.1.9), encoded by 0000000.0.peg.3568 [g561] or 0000000.0.peg.410 [g562] or 0000000.0.peg.971 [g563].
Subsystem: Sulfur metabolism

- 2-Octaprenyl-6-methoxy-1,4-benzoquinone + S-Adenosyl-L-methionine -> 2-Octaprenyl-3-methyl-6-methoxy-1,4-benzoquinone + S-Adenosyl-L-homocysteine + H+ in the cytosol. URFGTT (EC 2.1.1.-), encoded by 0000000.0.peg.3624 [g91].
Subsystem: Ubiquinone Biosynthesis